Pathway: Carbon fixation pathways in prokaryotes - Erwinia amylovora CFBP1430
KEGG pathway eam00720
Organism: Erwinia amylovora CFBP1430 (Prokaryotes > Bacteria > Enterobacteria > Erwinia)
The steps and any description are KEGG's general ones. This genome's genes are matched to them by orthology.
Class: Metabolism > Energy metabolism

Carbon fixation is an important pathway for autotrophs living in various environments. Plants and cyanobacteria fix CO2 as organic compounds using solar energy mainly by the reductive pentose phosphate cycle (also called Calvin cycle, Calvin-Benson cycle, or Calvin-Benson-Bassham cycle). There are, at least, five additional carbon fixation pathways known to exist in autotrophic bacteria and archaea, which differ in reducing compounds, energy source, and oxygen sensitivity of enzymes. (i) The reductive citric acid cycle (Arnon-Buchanan cycle) is found in microaerophiles and anaerobes, such as green sulfur bacteria. In one complete turn of this cycle, four molecules of CO2 are fixed by the enzymes that are sensitive to oxygen, resulting in the production of one molecule of oxaloacetate, which is itself an intermediate of the cycle. (ii) The reductive acetyl-CoA pathway (Wood-Ljungdahl pathway) is found in strictly anaerobic bacteria and archaea (Proteobacteria, Planctomycetes, Spirochaetes, and Euryarchaeota), some of which are methane-forming. A bifunctional enzyme, carbon monoxide dehydrogenase/acetyl-CoA synthase, catalyzes the reactions from CO2 to CO and from CO2 to a methyl group, and then to generate acetyl-CoA. (iii) The 3-hydroxypropionate bicycle is found in some green non-sulphur bacteria of the family Chloroflexaceae. In one complete turn of this bicycle, three molecules of bicarbonate are converted into one molecule of pyruvate. In addition, this bicycle provides the secondary benefit of useful intermediates for biosynthesis: acetyl-CoA, glyoxylate, and succinyl-CoA. (iv) The hydroxypropionate-hydroxybutyrate cycle is found in aerobic Crenarchaeota, Acidianus, Metallosphaera, and Sulfolobales. Some of the intermediates and the carboxylation reactions are the same as in the 3-hydroxypropionate bicycle. One complete turn of this cycle generates two molecules of acetyl-CoA, one of which is reutilized in the the cycle and the other is removed for cell material biosynthesis. (v) The dicarboxylate-hydroxybutyrate cycle was named after its intermediates: succinate (a kind of dicarboxylate) and hydroxybutyrate. This cycle has been found only in Ignicoccus hospitals, a strictly anaerobic hyperthermophilic archaea. Recent genome study suggests that this cycle may exist in Desulfurococcales (to which Ignicoccus belongs) and Thermoproteales (a taxon close to the origin of archaea). The first half of the cycle, from acetyl-CoA to succinate-CoA, corresponds to the reductive citric acid cycle and the latter half of the cycle, from succinate-CoA to two molecules of acetyl-CoA, corresponds to the hydroxypropionate-hydroxybutyrate cycle.

Phosphate acetyltransferase-acetate kinase pathway, acetyl-CoA => acetate (module M00579, complete in this genome):
1. Acetyl-CoA <=> Acetyl phosphate. Acetyl-CoA + Orthophosphate <=> CoA + Acetyl phosphate (R00230, EC 2.3.1.8). Catalysed by phosphate acetyltransferase: pta (EAMY_2387).
2. Acetyl phosphate <=> Acetate. ATP + Acetate <=> ADP + Acetyl phosphate (R00315, EC 2.7.2.1). Catalysed by acetate kinase: ackA (EAMY_2385).

Reductive citrate cycle (Arnon-Buchanan cycle) (module M00173, partly present):
1. Acetyl-CoA => Pyruvate. Reaction R01196 or R10866. No gene is listed for this step.
2. Pyruvate => Phosphoenolpyruvate. ATP + Pyruvate + H2O <=> AMP + Phosphoenolpyruvate + Orthophosphate (R00199, EC 2.7.9.2). Catalysed by pyruvate, water dikinase: ppsA (EAMY_1670).
3. Phosphoenolpyruvate => Oxaloacetate. Orthophosphate + Oxaloacetate <=> H2O + Phosphoenolpyruvate + CO2 (R00345, EC 4.1.1.31). Catalysed by phosphoenolpyruvate carboxylase: ppc (EAMY_0142).
4. Oxaloacetate => (S)-Malate. (S)-Malate + NAD+ <=> Oxaloacetate + NADH + H+ (R00342, EC 1.1.1.37). Catalysed by malate dehydrogenase: mdh (EAMY_0298).
5. (S)-Malate <=> Fumarate. (S)-Malate <=> Fumarate + H2O (R01082, EC 4.2.1.2). Catalysed by fumarate hydratase, class I: fumB (EAMY_1558); fumarate hydratase, class II: fumC (EAMY_1735).
6. Fumarate <=> Succinate. Quinone + Succinate <=> Hydroquinone + Fumarate (R02164, EC 1.3.5.1). Catalysed by succinate dehydrogenase flavoprotein subunit: sdhA (EAMY_1166); succinate dehydrogenase iron-sulfur subunit: sdhB (EAMY_1167); succinate dehydrogenase cytochrome b subunit: sdhC (EAMY_1164); succinate dehydrogenase membrane anchor subunit: sdhD (EAMY_1165). Alternatively: Succinate + NAD+ <=> Fumarate + NADH + H+ (R00402, EC 1.3.1.6). Catalysed by fumarate reductase (NADH): frdC (EAMY_1562).
7. Succinate => Succinyl-CoA. ATP + Succinate + CoA <=> ADP + Orthophosphate + Succinyl-CoA (R00405, EC 6.2.1.5). Catalysed by succinyl-CoA synthetase alpha subunit: sucD (EAMY_1171); succinyl-CoA synthetase beta subunit: sucC (EAMY_1170).
8. Succinyl-CoA => 2-Oxoglutarate. Reaction R01197. No gene is listed for this step.
9. 2-Oxoglutarate => Isocitrate. Isocitrate + NADP+ <=> 2-Oxoglutarate + CO2 + NADPH + H+ (R00267, EC 1.1.1.42). Catalysed by isocitrate dehydrogenase: icdA (EAMY_1537).
10. Isocitrate => cis-Aconitate. Isocitrate <=> cis-Aconitate + H2O (R01900, EC 4.2.1.3). Catalysed by aconitate hydratase: acnA (EAMY_1905); aconitate hydratase 2 / 2-methylisocitrate dehydratase: acnB (EAMY_2809).
11. cis-Aconitate => Citrate. Citrate <=> cis-Aconitate + H2O (R01325, EC 4.2.1.3). Catalysed by aconitate hydratase: acnA; aconitate hydratase 2 / 2-methylisocitrate dehydratase: acnB.
12. Citrate => (3S)-Citryl-CoA. Reaction R01322. No gene is listed for this step.
13. (3S)-Citryl-CoA => Oxaloacetate + Acetyl-CoA. Reaction R00354. No gene is listed for this step.

Further reactions:
- Acetyl-CoA => Malonyl-CoA. ATP + Acetyl-CoA + HCO3- <=> ADP + Orthophosphate + Malonyl-CoA (R00742, EC 6.4.1.2). Catalysed by acetyl-CoA carboxylase, biotin carboxylase subunit: accC (EAMY_0276); acetyl-CoA carboxylase carboxyl transferase subunit alpha: accA (EAMY_2743); acetyl-CoA carboxylase carboxyl transferase subunit beta: accD (EAMY_2408); acetyl-CoA carboxylase biotin carboxyl carrier protein: accB (EAMY_0277).
- Acetoacetyl-CoA => Acetyl-CoA. 2 Acetyl-CoA <=> CoA + Acetoacetyl-CoA (R00238, EC 2.3.1.9). Catalysed by acetyl-CoA C-acetyltransferase: vraB (EAMY_2827).
- 10-Formyltetrahydrofolate => 5,10-Methenyltetrahydrofolate. 5,10-Methenyltetrahydrofolate + H2O <=> 10-Formyltetrahydrofolate + H+ (R01655, EC 3.5.4.9). Catalysed by methylenetetrahydrofolate dehydrogenase (NADP+) / methenyltetrahydrofolate cyclohydrolase: folD (EAMY_1056).
- 5,10-Methenyltetrahydrofolate => 5,10-Methylenetetrahydrofolate. 5,10-Methylenetetrahydrofolate + NADP+ <=> 5,10-Methenyltetrahydrofolate + NADPH (R01220, EC 1.5.1.5). Catalysed by methylenetetrahydrofolate dehydrogenase (NADP+) / methenyltetrahydrofolate cyclohydrolase: folD.
- 5,10-Methylenetetrahydrofolate => 5-Methyltetrahydrofolate. 5-Methyltetrahydrofolate + NAD+ <=> 5,10-Methylenetetrahydrofolate + NADH + H+ (R07168, EC 1.5.1.54). Catalysed by methylenetetrahydrofolate reductase (NADH): metF (EAMY_0141).
- Acetate => Acetyl-CoA. ATP + Acetate + CoA <=> AMP + Diphosphate + Acetyl-CoA (R00235, EC 6.2.1.1). Catalysed by acetyl-CoA synthetase: acs (EAMY_3275).

Compounds on the reference map, across all species:
CO2; Pyruvate; Acetyl-CoA; 2-Oxoglutarate; Acetate; Oxaloacetate; Succinate; Glyoxylate; Formate; Phosphoenolpyruvate; Malonyl-CoA; Succinyl-CoA; Propanoyl-CoA; Tetrahydrofolate; Fumarate; 5,10-Methylenetetrahydrofolate; (S)-Malate; Citrate; 3-Oxopropanoate; Acetyl phosphate; Succinate semialdehyde; 10-Formyltetrahydrofolate; CO; HCO3-; Isocitrate; Acetoacetyl-CoA; cis-Aconitate; 5-Methyltetrahydrofolate; 5,10-Methenyltetrahydrofolate; (3S)-Citryl-CoA; (S)-Methylmalonyl-CoA; Crotonoyl-CoA; Propenoyl-CoA; 4-Hydroxybutanoic acid; (3S)-Citramalyl-CoA; 3-Hydroxypropanoate; (S)-3-Hydroxybutanoyl-CoA; (R)-Methylmalonyl-CoA; L-Malyl-CoA; 3-Hydroxypropionyl-CoA; L-erythro-3-Methylmalyl-CoA; 2-Methylfumaryl-CoA; 4-Hydroxybutyryl-CoA; 3-Methylfumaryl-CoA

Modules complete in this genome:
- Phosphate acetyltransferase-acetate kinase pathway, acetyl-CoA => acetate (M00579)

Related pathways:
- Carbon fixation by Calvin cycle
